ModelinRefCondition_25dhpp (SystemsBioinformatics/cbmpy): Carotenoid biosynthesis
Organism: an organism or community that the file does not name
13 reactions.
The model file names no subsystems; reactions are grouped by the subsystem or pathway that their identifiers have in BiGG, VMH, KEGG or MetaCyc, so a group may be only a fragment of its pathway.

1. Geranylgeranyl-diphosphate_geranylgeranyl-diphosphate geranylgeranyltransferase, EC 2.5.1.32, 2.5.1.99
   2 Geranylgeranyl diphosphate → Diphosphate + Prephytoene diphosphate  (cytosol)

2. prephytoene diphosphate_geranylgeranyl-diphosphategeranylgeranyltransferase
   Prephytoene diphosphate → Diphosphate + Phytoene  (cytosol)

3. Phytoene dehydrogenase
   Nicotinamide adenine dinucleotide + Phytoene → H+ + Nicotinamide adenine dinucleotide - reduced + Phytofluene  (cytosol)

4. Phytofluene dehydrogenase(2)
   Nicotinamide adenine dinucleotide phosphate + Phytofluene → H+ + Nicotinamide adenine dinucleotide phosphate - reduced + zeta-Carotene  (cytosol)

5. zeta-carotene desaturase
   H+ + O2 + Nicotinamide adenine dinucleotide phosphate - reduced + zeta-Carotene → 2 H2O + Nicotinamide adenine dinucleotide phosphate + Neurosporene  (cytosol)

6. zeta-carotene desaturase(2)
   H+ + O2 + Nicotinamide adenine dinucleotide phosphate - reduced + Neurosporene → 2 H2O + Nicotinamide adenine dinucleotide phosphate + Lycopene  (cytosol)

7. Lycopene cyclase, EC 5.5.1.19
   Lycopene → gamma-Carotene  (cytosol)

8. gamma carotene bcyclase, EC 5.5.1.19
   gamma-Carotene → beta-Carotene  (cytosol)

9. beta-carotene ketolase, EC 1.13.99, 1.14.99
   O2 + beta-Carotene → H2O + Echinenone  (cytosol)

10. beta-carotene hydroxylase
   H+ + O2 + Nicotinamide adenine dinucleotide phosphate - reduced + beta-Carotene → H2O + Nicotinamide adenine dinucleotide phosphate + beta-Cryptoxanthin  (cytosol)

11. beta-carotene hydroxylase
   H+ + O2 + Nicotinamide adenine dinucleotide phosphate - reduced + beta-Cryptoxanthin → H2O + Nicotinamide adenine dinucleotide phosphate + Zeaxanthin  (cytosol)

12. Phytofluene dehydrogenase
   Nicotinamide adenine dinucleotide + Phytofluene → H+ + Nicotinamide adenine dinucleotide - reduced + zeta-Carotene  (cytosol)

13. Phytoene dehydrogenase(2)
   Nicotinamide adenine dinucleotide phosphate + Phytoene → H+ + Nicotinamide adenine dinucleotide phosphate - reduced + Phytofluene  (cytosol)